One subsystem of Pseudomonas putida KT2440 (brsynth/rptools), a genome-scale metabolic model of Pseudomonas putida KT2440: 9 reactions and 10 genes.

1. R27A5E88F, EC 5.1.1.3
   D-glutamate <=> L-glutamate  (cytoplasm)
   Genes: MURI_PSEPK

2. R2A514FF5, EC 6.3.1.2
   NH4(+) + ATP + L-glutamate => H(+) + L-glutamine + ADP + phosphate  (cytoplasm)
   Genes: Q88CY3_PSEPK

3. R1D91677F, EC 1.4.1.13, 1.4.7.1, 3.5.1.2, 3.5.1.38, 4.3.3.6, 6.3.4.2, 6.3.5.2, 6.3.5.4, 6.3.5.5
   H2O + L-glutamine => NH4(+) + L-glutamate  (cytoplasm)
   Genes: ASPQ_PSEPK

4. RA9996BE5, EC 1.4.1.13, 1.4.1.3, 1.4.1.4
   H(+) + NH4(+) + 2-oxoglutarate + NADPH <=> H2O + NADP(+) + L-glutamate  (cytoplasm)
   Genes: Q88Q23_PSEPK

5. R57BBA729, EC 2.6.1.1
   2-oxoglutarate + L-aspartate <=> oxaloacetate + L-glutamate  (cytoplasm)
   Genes: Q88GK0_PSEPK

6. R83ED5B3, EC 1.4.1.13
   H(+) + 2-oxoglutarate + L-glutamine + NADPH => NADP(+) + 2 L-glutamate  (cytoplasm)
   Genes: Q88CV4_PSEPK and Q88CV5_PSEPK

7. R8C012C2B, EC 6.3.5.4
   H2O + ATP + L-glutamine + L-aspartate => H(+) + diphosphate + AMP + L-asparagine + L-glutamate  (cytoplasm)
   Genes: Q88M25_PSEPK

8. R3DEA5779, EC 3.5.1.1, 3.5.1.38, 3.5.5.4
   L-asparagine + H2O => NH4(+) + L-aspartate  (cytoplasm)
   Genes: Q88QJ6_PSEPK

9. R90B66DB3, EC 4.3.1.1
   L-aspartate => NH4(+) + fumarate  (cytoplasm)
   Genes: Q88C45_PSEPK

Genes: ASPQ_PSEPK, MURI_PSEPK, Q88CY3_PSEPK, Q88QJ6_PSEPK, Q88GK0_PSEPK, Q88CV4_PSEPK, Q88CV5_PSEPK, Q88M25_PSEPK, Q88C45_PSEPK, Q88Q23_PSEPK

Subsystem: seed:Glutamine, Glutamate, Aspartate and Asparagine Biosynthesis/Aspartate to Asparagine